# Cardiolipin Biosynthesis CL(20:2(11Z,14Z)/18:1(9Z)/18:1(9Z)/20:5(5Z,8Z,11Z,14Z,17Z)) (SMP0240561)

Organism: Homo sapiens
Category: Metabolite Pathway / Metabolic

## Summary
Cardiolipin (CL) is an important component of the inner mitochondrial membrane where it constitutes about 20% of the total lipid composition. It is essential for the optimal function of numerous enzymes that are involved in mitochondrial energy metabolism (Wikipedia). Cardiolipin biosynthesis occurs mainly in the mitochondria, but there also exists an alternative synthesis route for CDP-diacylglycerol that takes place in the endoplasmic reticulum. This second route may supplement this pathway. All membrane-localized enzymes are coloured dark green in the image. First, dihydroxyacetone phosphate (or glycerone phosphate) from glycolysis is used by the cytosolic enzyme glycerol-3-phosphate dehydrogenase [NAD(+)] to synthesize sn-glycerol 3-phosphate. Second, the mitochondrial outer membrane enzyme glycerol-3-phosphate acyltransferase esterifies an acyl-group to the sn-1 position of sn-glycerol 3-phosphate to form 1-acyl-sn-glycerol 3-phosphate (lysophosphatidic acid or LPA). Third, the enzyme 1-acyl-sn-glycerol-3-phosphate acyltransferase converts LPA into phosphatidic acid (PA or 1,2-diacyl-sn-glycerol 3-phosphate) by esterifying an acyl-group to the sn-2 position of the glycerol backbone. PA is then transferred to the inner mitochondrial membrane to continue cardiolipin synthesis. Fourth, magnesium-dependent phosphatidate cytidylyltransferase catalyzes the conversion of PA into CDP-diacylglycerol. Fifth, CDP-diacylglycerol--glycerol-3-phosphate 3-phosphatidyltransferase synthesizes phosphatidylglycerophosphate (PGP). Sixth, phosphatidylglycerophosphatase and protein-tyrosine phosphatase dephosphorylates PGP to form phosphatidylglycerol (PG). Last, cardiolipin synthase catalyzes the synthesis of cardiolipin by transferring a phosphatidyl group from a second CDP-diacylglycerol to PG. It requires a divalent metal cation cofactor.

## Reactions among these elements
1. Dihydroxyacetone phosphate + NADH => Glycerol 3-phosphate + NAD; enzyme: Glycerol-3-phosphate dehydrogenase [NAD(+)], cytoplasmic (GPD1)
2. Eicosadienoyl-CoA + Glycerol 3-phosphate => Coenzyme A + LysoPA(20:2(11Z,14Z)/0:0); enzyme: Glycerol-3-phosphate acyltransferase (GPAM)

## Proteins
Glycerol-3-phosphate dehydrogenase [NAD(+)], cytoplasmic (GPD1, P21695); 1-Acyl-sn-glycerol-3-phosphate acyltransferase epsilon (AGPAT5, Q9NUQ2); Phosphatidate cytidylyltransferase 2 (CDS2, O95674); CDP-diacylglycerol--glycerol-3-phosphate 3-phosphatidyltransferase, mitochondrial (PGS1, Q32NB8); Phosphatidylglycerophosphatase and protein-tyrosine phosphatase 1 (PTPMT1, Q8WUK0); Cardiolipin synthase (CRLS1, Q9UJA2); Glycerol-3-phosphate acyltransferase

## Genes in the diagram
GPAM

## Metabolites
CDP-DG(18:1(9Z)/20:5(5Z,8Z,11Z,14Z,17Z)); Coenzyme A; Cytidine monophosphate; Cytidine triphosphate; Dihydroxyacetone phosphate; Eicosadienoyl-CoA; Glycerol 3-phosphate; Hydrogen Ion; LysoPA(20:2(11Z,14Z)/0:0); NAD; NADH; Oleoyl-CoA; PA(20:2(11Z,14Z)/18:1(9Z)); PG(16:0/16:0); Phosphate; Pyrophosphate; Water

## References
PMID 16678169, PMID 21173190, PMID 22409430, PMID 16460752, PMID 24549054, PMID 7772607, PMID 14702039, PMID 17974005